One subsystem of 2026092.4 (emmamglass/Gardnerella_Pangenome), a genome-scale metabolic model of Bifidobacteriaceae bacterium GH005: 3 reactions and 3 genes.
The model file names no subsystems; reactions are grouped by the subsystem or pathway that their identifiers have in BiGG, VMH, KEGG or MetaCyc, so a group may be only a fragment of its pathway.
Gene identifiers with a prefix, such as cthm:CFE_0172, appear to be sequence matches in KEGG and can belong to other species.

- Reducedferredoxin + CO2 + 3 H+ <=> CO + Oxidizedferredoxin + H2O in the cytosol. carbon-monoxide,water:ferredoxin oxidoreductase (EC 1.2.7.4), encoded by cthm:CFE_0172.
- Glycerone-phosphate + Glyceraldehyde3-phosphate <=> D-fructose-1,6-bisphosphate in the cytosol. Fructose-Bisphosphate Aldolase, Putative (EC 4.1.2.13), encoded by gva:HMPREF0424_0114.
- H4MPT + L-Serine <=> 5,10-Methylenetetrahydromethanopterin + H2O + Glycine in the cytosol. 5,10-methylenetetrahydromethanopterin:glycine hydroxymethyltransferase (EC 2.1.2.-, 2.1.2.1), encoded by emt:CPZ25_004365.

Genes: cthm:CFE_0172, gva:HMPREF0424_0114, emt:CPZ25_004365

Subsystem: Methane metabolism